One subsystem of AGORA2 Klebsiella pneumoniae VAKPC309, a genome-scale metabolic model of Klebsiella pneumoniae VAKPC309, version 2.01: 13 reactions and 14 genes.
Reactions are grouped by the subsystem they have in other AGORA2 strains.

1. adenylsuccinate lyase, EC 4.3.2.2
   N6-(1,2-Dicarboxyethyl)-AMP <=> AMP + Fumarate  (cytoplasm)
   Genes: WP_004150804.1 or HK50_RS18850 or WP_004150804.1 or HK50_RS18850
   Rhea 16856; KEGG R01083; MetaNetX MNXR95493

2. adenylosuccinate lyase, EC 4.3.2.2
   (S)-2-[5-Amino-1-(5-phospho-D-ribosyl)imidazole-4-carboxamido]succinate <=> 5-Amino-1-(5-Phospho-D-ribosyl)imidazole-4-carboxamide + Fumarate  (cytoplasm)
   Genes: HK50_RS18850 or WP_004150804.1 or HK50_RS18850 or WP_004150804.1
   MetaNetX MNXR95494

3. Phosphoribosylaminoimidazolecarboxamide Formyltransferase, EC 2.1.2.3
   10-Formyltetrahydrofolate + 5-Amino-1-(5-Phospho-D-ribosyl)imidazole-4-carboxamide <=> 5-Formamido-1-(5-phospho-D-ribosyl)imidazole-4-carboxamide + 5,6,7,8-Tetrahydrofolate  (cytoplasm)
   Genes: 1284832.3.1631_12.peg
   Rhea 22195; KEGG R04560; MetaNetX MNXR95639

4. IMP Cyclohydrolase, EC 2.1.2.3, 3.5.4.10
   H2O + IMP <=> 5-Formamido-1-(5-phospho-D-ribosyl)imidazole-4-carboxamide  (cytoplasm)
   Genes: 1284832.3.1631_12.peg
   Rhea 18448; KEGG R01127; MetaNetX MNXR100783

5. Glutamine Phosphoribosyldiphosphate Amidotransferase, EC 2.4.2.14
   L-glutamine + H2O + 5-Phospho-alpha-D-ribose 1-diphosphate => L-glutamate + Diphosphate + 5-Phospho-beta-D-ribosylamine  (cytoplasm)
   Genes: 1284832.3.4896.peg
   Rhea 14908; KEGG R01072; MetaNetX MNXR100287

6. phosphoribosylglycinamide synthetase, EC 6.3.4.13
   ATP + Glycine + 5-Phospho-beta-D-ribosylamine => ADP + N1-(5-Phospho-D-ribosyl)glycinamide + H+ + phosphate  (cytoplasm)
   Genes: 1284832.3.1632.peg
   MetaNetX MNXR69784

7. phosphoribosylglycinamide formyltransferase, irreversible, EC 2.1.2.2
   10-Formyltetrahydrofolate + N1-(5-Phospho-D-ribosyl)glycinamide => N2-Formyl-N1-(5-phospho-D-ribosyl)glycinamide + H+ + 5,6,7,8-Tetrahydrofolate  (cytoplasm)
   Genes: 1284832.3.2894_3.peg or 1284832.3.4785_4.peg
   MetaNetX MNXR2551

8. Phosphoribosylformylglycinamidine Synthase, EC 6.3.5.3
   ATP + N2-Formyl-N1-(5-phospho-D-ribosyl)glycinamide + L-glutamine + H2O => ADP + 2-(Formamido)-N1-(5-phospho-D-ribosyl)acetamidine + L-glutamate + H+ + phosphate  (cytoplasm)
   Genes: 1284832.3.2495_5_6.peg or 1284832.3.2495_5_6.peg
   MetaNetX MNXR103165

9. phosphoribosylaminoimidazole synthase, EC 6.3.3.1
   ATP + 2-(Formamido)-N1-(5-phospho-D-ribosyl)acetamidine => ADP + 5-amino-1-(5-phospho-D-ribosyl)imidazole + 2 H+ + phosphate  (cytoplasm)
   Genes: 1284832.3.2893_8.peg
   MetaNetX MNXR103157

10. Phosphoribosylaminoimidazole carboxylase, EC 4.1.1.21
   5-amino-1-(5-phospho-D-ribosyl)imidazole + ATP + Bicarbonate => 5-amino-1-(5-phospho-D-ribosyl)imidazole-4-carboxylate + ADP + H+ + phosphate  (cytoplasm)
   Genes: 1284832.3.625_15.peg
   MetaNetX MNXR79878

11. phosphoribosylaminoimidazolesuccinocarboxamide synthase, EC 6.3.2.6
   5-amino-1-(5-phospho-D-ribosyl)imidazole-4-carboxylate + L-aspartate + ATP => (S)-2-[5-Amino-1-(5-phospho-D-ribosyl)imidazole-4-carboxamido]succinate + ADP + H+ + phosphate  (cytoplasm)
   Genes: 1284832.3.2878_10.peg
   MetaNetX MNXR103158

12. GAR transformylase-T, EC 2.1.2.-
   ATP + Formate + N1-(5-Phospho-D-ribosyl)glycinamide => ADP + N2-Formyl-N1-(5-phospho-D-ribosyl)glycinamide + H+ + phosphate  (cytoplasm)
   Genes: HK50_RS02790 or WP_002911418.1
   MetaNetX MNXR2552

13. Insosine Kinase, EC 2.7.1.73
   ATP + Inosine => ADP + H+ + IMP  (cytoplasm)
   Genes: HK50_RS23570
   Rhea 21143; KEGG R01131; MetaNetX MNXR100845

Subsystem: Purine synthesis